Glycine, serine and threonine metabolism in [Escherichia coli] CIM:MAG 560 (metagenomic species pangenome msp_1863)
Subsystem of Gut microbiome atlas model msp_1863, a genome-scale metabolic model of [Escherichia coli] CIM:MAG 560 (metagenomic species pangenome msp_1863). It holds 11 reactions.
The model file names no subsystems; reactions are grouped by the subsystem or pathway that their identifiers have in BiGG, VMH, KEGG or MetaCyc, so a group may be only a fragment of its pathway.

1. ATP:L-aspartate 4-phosphotransferase, EC 2.7.2.4
   ATP + L-Aspartate + H+ <-> ADP + 4-Phospho-L-aspartate  (cytosol)

2. L-Aspartate-4-semialdehyde:NADP+ oxidoreductase (phosphorylating), EC 1.2.1.11
   NADP + Phosphate + L-Aspartate4-semialdehyde <-> NADPH + 4-Phospho-L-aspartate  (cytosol)

3. Sarcosine:oxygen oxidoreductase (demethylating), EC 1.5.3.1
   H2O + O2 + Sarcosine -> H2O2 + Glycine + Formaldehyde  (cytosol)

4. Glycine:2-oxoglutarate aminotransferase, EC 2.6.1.4
   2-Oxoglutarate + Glycine <-> L-Glutamate + Glyoxalate  (cytosol)

5. 3-Phosphoserine:2-oxoglutarate aminotransferase, EC 2.6.1.52
   2-Oxoglutarate + phosphoserine <-> L-Glutamate + 3-Phosphonooxypyruvate  (cytosol)

6. L-2,4-diaminobutyrate:2-oxoglutarate 4-aminotransferase, EC 2.6.1.76
   L-Glutamate + L-Aspartate4-semialdehyde <-> 2-Oxoglutarate + L-2,4-Diaminobutyrate  (cytosol)

7. L-2,4-diaminobutanoate carboxy-lyase, EC 4.1.1.86
   H+ + L-2,4-Diaminobutyrate -> CO2 + 1,3-Propanediamine  (cytosol)

8. 3-Phospho-D-glycerate:NAD+ 2-oxidoreductase, EC 1.1.1.95
   NADH + H+ + 3-Phosphonooxypyruvate -> NAD + 3-Phosphoglycerate  (cytosol)

9. 5,10-Methylenetetrahydrofolate:glycine hydroxymethyltransferase, EC 2.1.2.1
   H2O + Glycine + 5-10-Methylenetetrahydrofolate <-> L-Serine + Tetrahydrofolate  (cytosol)

10. L-Serine hydro-lyase (adding indoleglycerol-phosphate), EC 4.2.1.20
   L-Serine + Indoleglycerol phosphate -> H2O + L-Tryptophan + Glyceraldehyde3-phosphate  (cytosol)

11. O-Phospho-L-homoserine phospho-lyase (adding water), EC 4.2.3.1, 4.2.99.2
   H2O + O-Phospho-L-homoserine -> Phosphate + H+ + L-Threonine  (cytosol)